One subsystem of Lactobacillus taiwanensis strain 609u (Tjmoutinho/Lactobacillus), a genome-scale metabolic model of Lactobacillus taiwanensis: 7 reactions and 1 gene.
The model file names no subsystems; reactions are grouped by the subsystem or pathway that their identifiers have in BiGG, VMH, KEGG or MetaCyc, so a group may be only a fragment of its pathway.

reaction | equation | compartment | EC | gene rule | PMID
L-Tyrosine:2-oxoglutarate aminotransferase | 2-Oxoglutarate + L-Tyrosine ⇌ L-Glutamate + p-hydroxyphenylpyruvate | cytosol | 2.6.1.1, 2.6.1.5, 2.6.1.57 | 508451_._3_._peg_._368 | -
rxn03397_c | S-Adenosyl-L-methionine + 2-Octaprenyl-6-methoxy-1,4-benzoquinone → S-Adenosyl-homocysteine + H+ + 2-Octaprenyl-3-methyl-6-methoxy-1,4-benzoquinone | cytosol | 2.1.1.201 | - | -
2-Octaprenyl-3-methyl-6-methoxy-1,4-benzoquinone ,NADPH2:oxygen oxidoreductase | NADPH + O2 + H+ + 2-Octaprenyl-3-methyl-6-methoxy-1,4-benzoquinone → H2O + NADP + 2-Octaprenyl-3-methyl-5-hydroxy-6-methoxy-1,4-benzoquinone | cytosol | 1.14.13.- | - | -
3-demethylubiquinone-9 3-o-methyltransferase | S-Adenosyl-L-methionine + 2-Octaprenyl-3-methyl-5-hydroxy-6-methoxy-1,4-benzoquinone → S-Adenosyl-homocysteine + H+ + Ubiquinone-8 | cytosol | 2.1.1.64 | - | -
all-trans-octaprenyl-diphosphate:4-hydroxybenzoate 3-octaprenyltransferase | 4-Hydroxybenzoate + Farnesylfarnesylgeraniol → PPi + H+ + 3-Octaprenyl-4-hydroxybenzoate | cytosol | 2.5.1.-, 2.5.1.39 | - | -
3-octaprenyl-4-hydroxybenzoate carboxy-lyase | H+ + 3-Octaprenyl-4-hydroxybenzoate → CO2 + 2-Octaprenylphenol | cytosol | 4.1.1.- | - | -
S-adenosyl-L-methionine:3-(all-trans-octaprenyl)benzene-1,2-diol 2-O-methyltransferase | S-Adenosyl-L-methionine + 2-Octaprenyl-6-hydroxyphenol → S-Adenosyl-homocysteine + H+ + 2-Octaprenyl-6-methoxyphenol | cytosol | 2.1.1.222 | - | -

Subsystem: Ubiquinone and other terpenoid-quinone biosynthesis